KBase model GCF_000092985.1: Histidine metabolism
Organism: Nocardiopsis dassonvillei subsp. dassonvillei DSM 43111
16 reactions and 27 genes.
The model file names no subsystems; reactions are grouped by the subsystem or pathway that their identifiers have in BiGG, VMH, KEGG or MetaCyc, so a group may be only a fragment of its pathway.

reaction | equation | compartment | EC | gene rule | PMID
rxn02320_c0: 5-Amino-2-oxopentanoate:2-oxoglutarate aminotransferase | 2-Oxoglutarate + L-histidinol-phosphate ⇌ L-Glutamate + imidazole acetol-phosphate | cytosol | 2.6.1.9 | NDAS_RS15765 | -
rxn00375_c0: N-Formyl-L-glutamate amidohydrolase | H2O + N-Formyl-L-glutamate ⇌ L-Glutamate + Formate | cytosol | 3.5.1.68 | NDAS_RS24285 or NDAS_RS14785 | -
rxn00789_c0: 1-(5-phospho-D-ribosyl)-ATP:diphosphate phospho-alpha-D-ribosyl-transferase | ATP + PRPP → PPi + H+ + Phosphoribosyl-ATP | cytosol | 2.4.2.17 | NDAS_RS26630 | -
rxn02834_c0: Phosphoribosyl-ATP pyrophosphohydrolase | H2O + Phosphoribosyl-ATP → PPi + 2 H+ + Phosphoribosyl-AMP | cytosol | 3.6.1.31 | NDAS_RS15710 and NDAS_RS26625 | -
rxn02835_c0: 1-(5-phospho-D-ribosyl)-AMP 1,6-hydrolase | H2O + Phosphoribosyl-AMP ⇌ phosphoribosylformiminoaicar-phosphate | cytosol | 3.5.4.19 | NDAS_RS15710 and NDAS_RS26625 | -
rxn03175_c0: N-(5'-Phospho-D-ribosylformimino)-5-amino-1- (5''-phospho-D-ribosyl)-4-imidazolecarboxamide ketol-isomerase | H+ + phosphoribosylformiminoaicar-phosphate ⇌ phosphoribulosylformimino-AICAR-phosphate | cytosol | 5.3.1.16 | NDAS_RS15745 | -
rxn03135_c0: Imidazole-glycerol-3-phosphate synthase | L-Glutamine + phosphoribulosylformimino-AICAR-phosphate → L-Glutamate + 2 H+ + D-erythro-imidazol-glycerol-phosphate + AICAR | cytosol | 2.4.2.-, 4.1.3.-, 4.3.2.10 | NDAS_RS15740 and NDAS_RS15750 | -
rxn02473_c0: D-erythro-1-(Imidazol-4-yl)glycerol 3-phosphate hydro-lyase | D-erythro-imidazol-glycerol-phosphate → H2O + imidazole acetol-phosphate | cytosol | 4.2.1.19 | NDAS_RS15760 | -
rxn02160_c0: L-Histidinol-phosphate phosphohydrolase | H2O + L-histidinol-phosphate → Phosphate + L-Histidinol | cytosol | 3.1.3.15 | (NDAS_RS09855 and NDAS_RS18755) or NDAS_RS07800 | -
rxn02159_c0: L-Histidinol:NAD+ oxidoreductase | NAD + L-Histidinol ⇌ NADH + H+ + L-Histidinal | cytosol | 1.1.1.23 | NDAS_RS15770 | -
rxn00863_c0: L-Histidinal:NAD+ oxidoreductase | H2O + NAD + L-Histidinal → NADH + 2 H+ + L-Histidine | cytosol | 1.1.1.23 | NDAS_RS15770 | -
rxn00867_c0: L-histidine ammonia-lyase (urocanate-forming) | L-Histidine → NH3 + Urocanate | cytosol | 4.3.1.3 | NDAS_RS14795 and NDAS_RS23315 | -
rxn02085_c0: 4,5-Dihydro-4-oxo-5-imidazolepropanoate hydro-lyase | H+ + 4-Imidazolone-5-propanoate ⇌ H2O + Urocanate | cytosol | 4.2.1.49 | NDAS_RS14790 | -
rxn01642_c0: 4-imidazolone-5-propanoate amidohydrolase | H2O + H+ + 4-Imidazolone-5-propanoate → N-Formimino-L-glutamate | cytosol | 3.5.2.7 | NDAS_RS14775 and NDAS_RS03405 | -
rxn01640_c0: N-Formimino-L-glutamate iminohydrolase | H2O + N-Formimino-L-glutamate ⇌ NH3 + N-Formyl-L-glutamate | cytosol | 3.5.3.13 | NDAS_RS14780 | -
rxn02853_c0: Imidazole acetaldehyde:NAD+ oxidoreductase | H2O + NAD + Imidazole acetaldehyde → NADH + 2 H+ + 4-Imidazoleacetate | cytosol | 1.2.1.3 | NDAS_RS06640 and NDAS_RS16035 and NDAS_RS01335 and NDAS_RS24115 and NDAS_RS16040 and NDAS_RS16890 and NDAS_RS09550 | -